Pathway: Metabolic pathways - Leeuwenhoekiella palythoae (part 2 of 6)
KEGG pathway lpal01100
Organism: Leeuwenhoekiella palythoae (Prokaryotes > Bacteria > Bacteroidota > Leeuwenhoekiella)
Genes are placed on KEGG's reference pathway by orthology. The organism may not use every step.
Only part of this genome's gene assignments is listed here.

## Gluconeogenesis, oxaloacetate => fructose-6P (module M00003, complete in this genome)
(7) Glycerone phosphate + D-Glyceraldehyde 3-phosphate <=> D-Fructose 1,6-bisphosphate. Reaction R01068 (fbaA), as in step 4 of module M00001.
(8) D-Fructose 1,6-bisphosphate <=> D-Fructose 6-phosphate. D-Fructose 1,6-bisphosphate + H2O <=> D-Fructose 6-phosphate + Orthophosphate (R00762, EC 3.1.3.11). Catalysed by fructose-1,6-bisphosphatase I: fbp (LDL79_12150).

## Citrate cycle, first carbon oxidation, oxaloacetate => 2-oxoglutarate (module M00010, complete in this genome)
(1) Oxaloacetate + Acetyl-CoA <=> Citrate. Citrate + CoA <=> Acetyl-CoA + H2O + Oxaloacetate (R00351, EC 2.3.3.1). Catalysed by citrate synthase: LDL79_11505.
(2) Citrate <=> Isocitrate. Citrate <=> cis-Aconitate + H2O (R01325, EC 4.2.1.3). Catalysed by aconitate hydratase A / 2-methylisocitrate dehydratase: LDL79_14880. Then: Isocitrate <=> cis-Aconitate + H2O (R01900, EC 4.2.1.3). Catalysed by aconitate hydratase A / 2-methylisocitrate dehydratase: LDL79_14880. Alternatively: Citrate <=> Isocitrate (R01324, EC 4.2.1.3). Catalysed by aconitate hydratase A / 2-methylisocitrate dehydratase: LDL79_14880.
(3) Isocitrate <=> 2-Oxoglutarate. Isocitrate + NADP+ <=> Oxalosuccinate + NADPH + H+ (R01899, EC 1.1.1.42). Catalysed by isocitrate dehydrogenase: LDL79_00065. Then: Oxalosuccinate <=> 2-Oxoglutarate + CO2 (R00268, EC 1.1.1.42). Catalysed by isocitrate dehydrogenase: LDL79_00065. Alternatively: Isocitrate + NADP+ <=> 2-Oxoglutarate + CO2 + NADPH + H+ (R00267, EC 1.1.1.42). Catalysed by isocitrate dehydrogenase: LDL79_00065.

## Tryptophan biosynthesis, chorismate => tryptophan (module M00023, complete in this genome)
(1) Chorismate <=> Anthranilate. Chorismate + Ammonia <=> Anthranilate + Pyruvate + H2O (R00985, EC 4.1.3.27). Catalysed by anthranilate synthase component I: LDL79_02885; anthranilate synthase component II: LDL79_02890. Alternatively: Chorismate + L-Glutamine <=> Anthranilate + Pyruvate + L-Glutamate (R00986, EC 4.1.3.27). Catalysed by anthranilate synthase component I: LDL79_02885; anthranilate synthase component II: LDL79_02890.
(2) Anthranilate <=> N-(5-Phospho-D-ribosyl)anthranilate. N-(5-Phospho-D-ribosyl)anthranilate + Diphosphate <=> Anthranilate + 5-Phospho-alpha-D-ribose 1-diphosphate (R01073, EC 2.4.2.18). Catalysed by anthranilate phosphoribosyltransferase: trpD (LDL79_02895).
(3) N-(5-Phospho-D-ribosyl)anthranilate <=> 1-(2-Carboxyphenylamino)-1-deoxy-D-ribulose 5-phosphate (R03509, EC 5.3.1.24). Catalysed by phosphoribosylanthranilate isomerase: LDL79_02905.
(4) 1-(2-Carboxyphenylamino)-1-deoxy-D-ribulose 5-phosphate <=> Indoleglycerol phosphate. 1-(2-Carboxyphenylamino)-1-deoxy-D-ribulose 5-phosphate <=> Indoleglycerol phosphate + CO2 + H2O (R03508, EC 4.1.1.48). Catalysed by indole-3-glycerol phosphate synthase: trpC (LDL79_02900).
(5) Indoleglycerol phosphate <=> L-Tryptophan. L-Serine + Indoleglycerol phosphate <=> L-Tryptophan + D-Glyceraldehyde 3-phosphate + H2O (R02722, EC 4.2.1.20). Catalysed by tryptophan synthase alpha chain: trpA (LDL79_02920); tryptophan synthase beta chain: trpB (LDL79_02910).

## Threonine biosynthesis, aspartate => homoserine => threonine (module M00018, complete in this genome)
(1) L-Aspartate <=> 4-Phospho-L-aspartate. Reaction R00480 (LDL79_06175, LDL79_06325, thrA), as in step 1 of module M00527.
(2) 4-Phospho-L-aspartate <=> L-Aspartate 4-semialdehyde. Reaction R02291 (LDL79_07335), as in step 2 of module M00527.
(3) L-Aspartate 4-semialdehyde <=> L-Homoserine. L-Homoserine + NAD+ <=> L-Aspartate 4-semialdehyde + NADH + H+ (R01773, EC 1.1.1.3). Catalysed by bifunctional aspartokinase / homoserine dehydrogenase 1: thrA. Alternatively: L-Homoserine + NADP+ <=> L-Aspartate 4-semialdehyde + NADPH + H+ (R01775, EC 1.1.1.3). Catalysed by bifunctional aspartokinase / homoserine dehydrogenase 1: thrA.
(4) L-Homoserine <=> O-Phospho-L-homoserine. ATP + L-Homoserine <=> ADP + O-Phospho-L-homoserine (R01771, EC 2.7.1.39). Catalysed by homoserine kinase: LDL79_14285.
(5) O-Phospho-L-homoserine <=> L-Threonine. O-Phospho-L-homoserine + H2O <=> L-Threonine + Orthophosphate (R01466, EC 4.2.3.1). Catalysed by threonine synthase: thrC (LDL79_14280).

## Guanine ribonucleotide biosynthesis, IMP => GDP,GTP (module M00050, complete in this genome)
(1) IMP <=> Xanthosine 5'-phosphate. IMP + NAD+ + H2O <=> Xanthosine 5'-phosphate + NADH + H+ (R01130, EC 1.1.1.205). Catalysed by IMP dehydrogenase: guaB (LDL79_14850).
(2) Xanthosine 5'-phosphate <=> GMP. ATP + Xanthosine 5'-phosphate + Ammonia <=> AMP + Diphosphate + GMP (R01230, EC 6.3.5.2). Catalysed by GMP synthase (glutamine-hydrolysing): guaA (LDL79_14895). Alternatively: ATP + Xanthosine 5'-phosphate + L-Glutamine + H2O <=> AMP + Diphosphate + GMP + L-Glutamate (R01231, EC 6.3.5.2). Catalysed by GMP synthase (glutamine-hydrolysing): guaA.
(3) GMP <=> GDP. ATP + GMP <=> ADP + GDP (R00332, EC 2.7.4.8). Catalysed by guanylate kinase: gmk (LDL79_07715).
(4) GDP <=> GTP. ATP + GDP <=> ADP + GTP (R00330, EC 2.7.4.6). Catalysed by nucleoside-diphosphate kinase: LDL79_15600.

## Pyrimidine ribonucleotide biosynthesis, UMP => UDP/UTP,CDP/CTP (module M00052, complete in this genome)
(1) UMP <=> UDP. ATP + UMP <=> ADP + UDP (R00158, EC 2.7.4.22). Catalysed by uridylate kinase: pyrH (LDL79_05545).
(2) UDP <=> UTP. ATP + UDP <=> ADP + UTP (R00156, EC 2.7.4.6). Catalysed by nucleoside-diphosphate kinase: LDL79_15600.
(3) UTP <=> CTP. ATP + UTP + Ammonia <=> ADP + Orthophosphate + CTP (R00571, EC 6.3.4.2). Catalysed by CTP synthase: LDL79_03460. Alternatively: ATP + UTP + L-Glutamine + H2O <=> ADP + Orthophosphate + CTP + L-Glutamate (R00573, EC 6.3.4.2). Catalysed by CTP synthase: LDL79_03460.
(4) CTP <=> CDP. ATP + CDP <=> ADP + CTP (R00570, EC 2.7.4.6). Catalysed by nucleoside-diphosphate kinase: LDL79_15600.

## Citrate cycle, second carbon oxidation, 2-oxoglutarate => oxaloacetate (module M00011, complete in this genome)
(1) 2-Oxoglutarate + Enzyme N6-(lipoyl)lysine => [Dihydrolipoyllysine-residue succinyltransferase] S-succinyldihydrolipoyllysine. 2-Oxoglutarate + Thiamin diphosphate <=> 3-Carboxy-1-hydroxypropyl-ThPP + CO2 (R00621, EC 1.2.4.2). Catalysed by 2-oxoglutarate dehydrogenase E1 component: LDL79_05610. Then: 3-Carboxy-1-hydroxypropyl-ThPP + Enzyme N6-(lipoyl)lysine <=> [Dihydrolipoyllysine-residue succinyltransferase] S-succinyldihydrolipoyllysine + Thiamin diphosphate (R03316, EC 1.2.4.2). Catalysed by 2-oxoglutarate dehydrogenase E1 component: LDL79_05610. Alternatively: 2-Oxoglutarate + Enzyme N6-(lipoyl)lysine <=> [Dihydrolipoyllysine-residue succinyltransferase] S-succinyldihydrolipoyllysine + CO2 (R01700, EC 1.2.4.2). Catalysed by 2-oxoglutarate dehydrogenase E1 component: LDL79_05610.
(2) [Dihydrolipoyllysine-residue succinyltransferase] S-succinyldihydrolipoyllysine => Succinyl-CoA + Enzyme N6-(dihydrolipoyl)lysine. Succinyl-CoA + Enzyme N6-(dihydrolipoyl)lysine <=> CoA + [Dihydrolipoyllysine-residue succinyltransferase] S-succinyldihydrolipoyllysine (R02570, EC 2.3.1.61). Catalysed by 2-oxoglutarate dehydrogenase E2 component (dihydrolipoamide succinyltransferase): odhB (LDL79_05605), LDL79_13765.
(3) Enzyme N6-(dihydrolipoyl)lysine <=> Enzyme N6-(lipoyl)lysine. Enzyme N6-(dihydrolipoyl)lysine + NAD+ <=> Enzyme N6-(lipoyl)lysine + NADH + H+ (R07618, EC 1.8.1.4). Catalysed by dihydrolipoyl dehydrogenase: lpdA (LDL79_00795), lpdA (LDL79_00960), lpdA (LDL79_09825), lpdA (LDL79_11000).
(4) Succinyl-CoA <=> Succinate. ATP + Succinate + CoA <=> ADP + Orthophosphate + Succinyl-CoA (R00405, EC 6.2.1.5). Catalysed by succinyl-CoA synthetase alpha subunit: sucD (LDL79_16265); succinyl-CoA synthetase beta subunit: sucC (LDL79_00835).
(5) Succinate <=> Fumarate. Quinone + Succinate <=> Hydroquinone + Fumarate (R02164, EC 1.3.5.1). Catalysed by succinate dehydrogenase flavoprotein subunit: LDL79_08005; succinate dehydrogenase iron-sulfur subunit: LDL79_08010.
(6) Fumarate <=> (S)-Malate. (S)-Malate <=> Fumarate + H2O (R01082, EC 4.2.1.2). Catalysed by fumarate hydratase, class II: fumC (LDL79_15890).
(7) (S)-Malate <=> Oxaloacetate. (S)-Malate + NAD+ <=> Oxaloacetate + NADH + H+ (R00342, EC 1.1.1.37). Catalysed by malate dehydrogenase: LDL79_11660.

## Pantothenate biosynthesis, valine/L-aspartate => pantothenate (module M00119, complete in this genome)
(1) L-Valine <=> 3-Methyl-2-oxobutanoic acid. Reaction R01214 (LDL79_01420, LDL79_03765), as in step 5 of module M00019.
(2) 3-Methyl-2-oxobutanoic acid <=> 2-Dehydropantoate. 5,10-Methylenetetrahydrofolate + 3-Methyl-2-oxobutanoic acid + H2O <=> Tetrahydrofolate + 2-Dehydropantoate (R01226, EC 2.1.2.11). Catalysed by 3-methyl-2-oxobutanoate hydroxymethyltransferase: panB (LDL79_14505).
(3) 2-Dehydropantoate <=> (R)-Pantoate. (R)-Pantoate + NADP+ <=> 2-Dehydropantoate + NADPH + H+ (R02472, EC 1.1.1.169). Catalysed by 2-dehydropantoate 2-reductase: LDL79_08355.
(4) New starting compound: L-Aspartate <=> beta-Alanine. L-Aspartate <=> beta-Alanine + CO2 (R00489, EC 4.1.1.11). Catalysed by aspartate 1-decarboxylase: LDL79_08030.
(5) (R)-Pantoate + beta-Alanine <=> Pantothenate. ATP + (R)-Pantoate + beta-Alanine <=> AMP + Diphosphate + Pantothenate (R02473, EC 6.3.2.1). Catalysed by pantoate--beta-alanine ligase: panC (LDL79_08035).

## Coenzyme A biosynthesis, pantothenate => CoA (module M00120, complete in this genome)
(1) Pantothenate <=> D-4'-Phosphopantothenate. ATP + Pantothenate <=> ADP + D-4'-Phosphopantothenate (R03018, EC 2.7.1.33). Catalysed by type III pantothenate kinase: LDL79_10630.
(2) D-4'-Phosphopantothenate <=> (R)-4'-Phosphopantothenoyl-L-cysteine. CTP + D-4'-Phosphopantothenate + L-Cysteine <=> CMP + Diphosphate + (R)-4'-Phosphopantothenoyl-L-cysteine (R04231, EC 6.3.2.5). Catalysed by phosphopantothenoylcysteine decarboxylase / phosphopantothenate---cysteine ligase: coaBC (LDL79_17105).
(3) (R)-4'-Phosphopantothenoyl-L-cysteine <=> Pantetheine 4'-phosphate. (R)-4'-Phosphopantothenoyl-L-cysteine <=> Pantetheine 4'-phosphate + CO2 (R03269, EC 4.1.1.36). Catalysed by phosphopantothenoylcysteine decarboxylase / phosphopantothenate---cysteine ligase: coaBC.
(4) Pantetheine 4'-phosphate <=> Dephospho-CoA. ATP + Pantetheine 4'-phosphate <=> Diphosphate + Dephospho-CoA (R03035, EC 2.7.7.3). Catalysed by pantetheine-phosphate adenylyltransferase: coaD (LDL79_02950).
(5) Dephospho-CoA <=> CoA. ATP + Dephospho-CoA <=> ADP + CoA (R00130, EC 2.7.1.24). Catalysed by dephospho-CoA kinase: coaE (LDL79_17075).

## Biotin biosynthesis, pimeloyl-ACP/CoA => biotin (module M00123, complete in this genome)
(1) Pimeloyl-[acyl-carrier protein] <=> 8-Amino-7-oxononanoate. Pimeloyl-[acyl-carrier protein] + L-Alanine <=> 8-Amino-7-oxononanoate + Acyl-carrier protein + CO2 (R10124, EC 2.3.1.47). Catalysed by 8-amino-7-oxononanoate synthase: LDL79_08090.
(2) New starting compound: Pimeloyl-CoA <=> 8-Amino-7-oxononanoate. Pimeloyl-CoA + L-Alanine <=> 8-Amino-7-oxononanoate + CoA + CO2 (R03210, EC 2.3.1.47). Catalysed by 8-amino-7-oxononanoate synthase: LDL79_08090.
(3) 8-Amino-7-oxononanoate <=> 7,8-Diaminononanoate. S-Adenosyl-L-methionine + 8-Amino-7-oxononanoate <=> S-Adenosyl-4-methylthio-2-oxobutanoate + 7,8-Diaminononanoate (R03231, EC 2.6.1.62). Catalysed by adenosylmethionine---8-amino-7-oxononanoate aminotransferase: bioA (LDL79_08100).
(4) 7,8-Diaminononanoate <=> Dethiobiotin. ATP + 7,8-Diaminononanoate + CO2 <=> ADP + Orthophosphate + Dethiobiotin (R03182, EC 6.3.3.3). Catalysed by dethiobiotin synthetase: bioD (LDL79_08095).
(5) Dethiobiotin <=> Biotin. Dethiobiotin + Sulfur donor + 2 S-Adenosyl-L-methionine + 2 e- + 2 H+ <=> Biotin + 2 L-Methionine + 2 5'-Deoxyadenosine (R01078, EC 2.8.1.6). Catalysed by biotin synthase: bioB (LDL79_08115).

## Galacturonate degradation, bacteria, galacturonate => pyruvate + glyceraldehyde-3P (module M00631, complete in this genome)
(1) D-Galacturonate <=> D-Tagaturonate (R01983, EC 5.3.1.12). Catalysed by glucuronate isomerase: uxaC (LDL79_12030).
(2) D-Tagaturonate <=> D-Altronate. D-Altronate + NAD+ <=> D-Tagaturonate + NADH + H+ (R02555, EC 1.1.1.58). Catalysed by tagaturonate reductase: LDL79_12060.
(3) D-Altronate <=> 2-Dehydro-3-deoxy-D-gluconate. D-Altronate <=> 2-Dehydro-3-deoxy-D-gluconate + H2O (R01540, EC 4.2.1.7). Catalysed by altronate hydrolase: LDL79_12065.
(4) 2-Dehydro-3-deoxy-D-gluconate <=> 2-Dehydro-3-deoxy-6-phospho-D-gluconate. ATP + 2-Dehydro-3-deoxy-D-gluconate <=> ADP + 2-Dehydro-3-deoxy-6-phospho-D-gluconate (R01541, EC 2.7.1.45). Catalysed by 2-dehydro-3-deoxygluconokinase: LDL79_12035.
(5) 2-Dehydro-3-deoxy-6-phospho-D-gluconate <=> Pyruvate + D-Glyceraldehyde 3-phosphate. 2-Dehydro-3-deoxy-6-phospho-D-gluconate <=> D-Glyceraldehyde 3-phosphate + Pyruvate (R05605, EC 4.1.2.14). Catalysed by 2-dehydro-3-deoxyphosphogluconate aldolase / (4S)-4-hydroxy-2-oxoglutarate aldolase: LDL79_12040.

## Adenine ribonucleotide biosynthesis, IMP => ADP,ATP (module M00049, complete in this genome)
(1) IMP <=> N6-(1,2-Dicarboxyethyl)-AMP. GTP + IMP + L-Aspartate <=> GDP + Orthophosphate + N6-(1,2-Dicarboxyethyl)-AMP (R01135, EC 6.3.4.4). Catalysed by adenylosuccinate synthase: LDL79_14775.
(2) N6-(1,2-Dicarboxyethyl)-AMP <=> AMP. N6-(1,2-Dicarboxyethyl)-AMP <=> Fumarate + AMP (R01083, EC 4.3.2.2). Catalysed by adenylosuccinate lyase: purB.
(3) AMP <=> ADP. ATP + AMP <=> 2 ADP (R00127, EC 2.7.4.3). Catalysed by adenylate kinase: LDL79_11220.
(4) ADP <=> ATP. ATP + NDP <=> ADP + Nucleoside triphosphate (R00331, EC 2.7.4.6). Catalysed by nucleoside-diphosphate kinase: LDL79_15600.

## CMP-KDO biosynthesis, ribulose-5P => CMP-KDO (module M00063, complete in this genome)
(1) D-Ribulose 5-phosphate <=> D-Arabinose 5-phosphate. D-Arabinose 5-phosphate <=> D-Ribulose 5-phosphate (R01530, EC 5.3.1.13). Catalysed by arabinose-5-phosphate isomerase: LDL79_03720.
(2) D-Arabinose 5-phosphate <=> 3-Deoxy-D-manno-octulosonate 8-phosphate. 3-Deoxy-D-manno-octulosonate 8-phosphate + Orthophosphate <=> Phosphoenolpyruvate + D-Arabinose 5-phosphate + H2O (R03254, EC 2.5.1.55). Catalysed by 2-dehydro-3-deoxyphosphooctonate aldolase (KDO 8-P synthase): kdsA (LDL79_13035).
(3) 3-Deoxy-D-manno-octulosonate 8-phosphate <=> 3-Deoxy-D-manno-octulosonate. 3-Deoxy-D-manno-octulosonate 8-phosphate + H2O <=> 3-Deoxy-D-manno-octulosonate + Orthophosphate (R03350, EC 3.1.3.45). Catalysed by 3-deoxy-D-manno-octulosonate 8-phosphate phosphatase (KDO 8-P phosphatase): LDL79_15875.
(4) 3-Deoxy-D-manno-octulosonate <=> CMP-3-deoxy-D-manno-octulosonate. CTP + 3-Deoxy-D-manno-octulosonate <=> Diphosphate + CMP-3-deoxy-D-manno-octulosonate (R03351, EC 2.7.7.38). Catalysed by 3-deoxy-manno-octulosonate cytidylyltransferase (CMP-KDO synthetase): kdsB (LDL79_14715).

## Formaldehyde assimilation, ribulose monophosphate pathway (module M00345, complete in this genome)
(1) D-Ribulose 5-phosphate + Formaldehyde <=> D-arabino-Hex-3-ulose 6-phosphate (R05338, EC 4.1.2.43). Catalysed by 3-hexulose-6-phosphate synthase: LDL79_02280.
(2) D-arabino-Hex-3-ulose 6-phosphate <=> D-Fructose 6-phosphate (R05339, EC 5.3.1.27). Catalysed by 6-phospho-3-hexuloisomerase: hxlB (LDL79_02285).
(3) D-Fructose 6-phosphate <=> D-Fructose 1,6-bisphosphate. Reaction R00756 (pfkA), as in step 3 of module M00001.
(4) D-Fructose 1,6-bisphosphate <=> D-Glyceraldehyde 3-phosphate. Reaction R01068 (fbaA), as in step 4 of module M00001.

## Glycine cleavage system (module M00621, complete in this genome)
(1) Glycine + Lipoylprotein <=> [Protein]-S8-aminomethyldihydrolipoyllysine + CO2 (R03425, EC 1.4.4.2). Catalysed by glycine cleavage system P protein (glycine dehydrogenase): gcvP (LDL79_11185).
(2) [Protein]-S8-aminomethyldihydrolipoyllysine + Tetrahydrofolate <=> Dihydrolipoylprotein + 5,10-Methylenetetrahydrofolate + Ammonia (R04125, EC 2.1.2.10). Catalysed by glycine cleavage system T protein (aminomethyltransferase): gcvT (LDL79_14275).
(3) Dihydrolipoylprotein <=> Lipoylprotein. Dihydrolipoylprotein + NAD+ <=> Lipoylprotein + NADH + H+ (R03815, EC 1.8.1.4). Catalysed by dihydrolipoyl dehydrogenase: lpdA.
(4) From the substrate of step 2: Glycine + Tetrahydrofolate <=> Ammonia + 5,10-Methylenetetrahydrofolate. Glycine + Tetrahydrofolate + NAD+ <=> 5,10-Methylenetetrahydrofolate + Ammonia + CO2 + NADH + H+ (R01221, EC 1.4.1.27). Catalysed by glycine cleavage system P protein (glycine dehydrogenase): gcvP; dihydrolipoyl dehydrogenase: lpdA; glycine cleavage system T protein (aminomethyltransferase): gcvT; glycine cleavage system H protein: gcvH (LDL79_05300).

## Galactose degradation, Leloir pathway, galactose => alpha-D-glucose-1P (module M00632, complete in this genome)
(1) D-Galactose <=> alpha-D-Galactose (R10619, EC 5.1.3.3). Catalysed by aldose 1-epimerase: LDL79_04990, LDL79_08795, LDL79_13960.
(2) alpha-D-Galactose <=> alpha-D-Galactose 1-phosphate. ATP + alpha-D-Galactose <=> ADP + alpha-D-Galactose 1-phosphate (R01092, EC 2.7.1.6). Catalysed by galactokinase: galK (LDL79_04960).
(3) alpha-D-Galactose 1-phosphate + UDP-glucose <=> UDP-alpha-D-galactose + D-Glucose 1-phosphate. UDP-glucose + alpha-D-Galactose 1-phosphate <=> D-Glucose 1-phosphate + UDP-alpha-D-galactose (R00955, EC 2.7.7.12). Catalysed by UDPglucose--hexose-1-phosphate uridylyltransferase: LDL79_04965.
(4) UDP-alpha-D-galactose <=> UDP-glucose. UDP-glucose <=> UDP-alpha-D-galactose (R00291, EC 5.1.3.2). Catalysed by UDP-glucose 4-epimerase: galE (LDL79_04975).

## Leucine biosynthesis, 2-oxoisovalerate => 2-oxoisocaproate (module M00432, complete in this genome)
(1) 3-Methyl-2-oxobutanoic acid + Acetyl-CoA <=> alpha-Isopropylmalate. alpha-Isopropylmalate + CoA <=> Acetyl-CoA + 3-Methyl-2-oxobutanoic acid + H2O (R01213, EC 2.3.3.13). Catalysed by 2-isopropylmalate synthase: LDL79_14480.
(2) alpha-Isopropylmalate => (2R,3S)-3-Isopropylmalate. alpha-Isopropylmalate <=> 2-Isopropylmaleate + H2O (R03968, EC 4.2.1.33). Catalysed by 3-isopropylmalate/(R)-2-methylmalate dehydratase large subunit: leuC (LDL79_14475); 3-isopropylmalate/(R)-2-methylmalate dehydratase small subunit: leuD (LDL79_14470). Then: (2R,3S)-3-Isopropylmalate <=> 2-Isopropylmaleate + H2O (R04001, EC 4.2.1.33). Catalysed by 3-isopropylmalate/(R)-2-methylmalate dehydratase large subunit: leuC; 3-isopropylmalate/(R)-2-methylmalate dehydratase small subunit: leuD.
(3) (2R,3S)-3-Isopropylmalate <=> 4-Methyl-2-oxopentanoate. (2R,3S)-3-Isopropylmalate + NAD+ <=> (2S)-2-Isopropyl-3-oxosuccinate + NADH + H+ (R04426, EC 1.1.1.85). Catalysed by 3-isopropylmalate dehydrogenase: leuB (LDL79_14465). Then: 4-Methyl-2-oxopentanoate + CO2 <=> (2S)-2-Isopropyl-3-oxosuccinate (R01652). Non-enzymatic.

## Fatty acid biosynthesis, initiation (module M00082, complete in this genome)
(1) Acetyl-CoA <=> Malonyl-CoA. ATP + Acetyl-CoA + HCO3- <=> ADP + Orthophosphate + Malonyl-CoA (R00742, EC 6.4.1.2). Catalysed by acetyl-CoA carboxylase, biotin carboxylase subunit: accC (LDL79_07315); acetyl-CoA carboxylase carboxyl transferase subunit alpha: LDL79_12485; acetyl-CoA carboxylase carboxyl transferase subunit beta: accD (LDL79_12220); acetyl-CoA carboxylase biotin carboxyl carrier protein: accB (LDL79_07310).
(2) Malonyl-CoA <=> Malonyl-[acyl-carrier protein]. Malonyl-CoA + Acyl-carrier protein <=> CoA + Malonyl-[acyl-carrier protein] (R01626, EC 2.3.1.39). Catalysed by [acyl-carrier-protein] S-malonyltransferase: fabD (LDL79_09195).
(3) From the substrate of step 1: Acetyl-CoA <=> Acetyl-[acyl-carrier protein]. Reaction R01624.
(4) Acetyl-[acyl-carrier protein] + Malonyl-[acyl-carrier protein] <=> Acetoacetyl-[acp]. Reaction R04355 (LDL79_15940, fabF), as in step 1 of module M00083.
Alternative to steps 3-4: Acetyl-CoA + Malonyl-[acyl-carrier protein] <=> Acetoacetyl-[acp]. Acetyl-CoA + Malonyl-[acyl-carrier protein] <=> Acetoacetyl-[acp] + CoA + CO2 (R10707, EC 2.3.1.180). Catalysed by 3-oxoacyl-[acyl-carrier-protein] synthase III: LDL79_00895, LDL79_07305, LDL79_13555.

## dTDP-L-Rha biosynthesis, Glc-1P => dTDP-L-Rha (module M00793, complete in this genome)
(1) D-Glucose 1-phosphate <=> dTDP-glucose. dTTP + D-Glucose 1-phosphate <=> Diphosphate + dTDP-glucose (R02328, EC 2.7.7.24). Catalysed by glucose-1-phosphate thymidylyltransferase: rfbA (LDL79_02825), LDL79_06890.
(2) dTDP-glucose <=> dTDP-4-oxo-6-deoxy-D-glucose. dTDP-glucose <=> dTDP-4-oxo-6-deoxy-D-glucose + H2O (R06513, EC 4.2.1.46). Catalysed by dTDP-glucose 4,6-dehydratase: rfbB (LDL79_02835).
(3) dTDP-4-oxo-6-deoxy-D-glucose <=> dTDP-4-dehydro-beta-L-rhamnose (R06514, EC 5.1.3.13). Catalysed by dTDP-4-dehydrorhamnose 3,5-epimerase: rfbC (LDL79_02820).
(4) dTDP-4-dehydro-beta-L-rhamnose <=> dTDP-L-rhamnose. dTDP-L-rhamnose + NADP+ <=> dTDP-4-dehydro-beta-L-rhamnose + NADPH + H+ (R02777, EC 1.1.1.133). Catalysed by dTDP-4-dehydrorhamnose reductase: rfbD (LDL79_02830).

## Lipoic acid biosynthesis, plants and bacteria, octanoyl-ACP => dihydrolipoyl-E2/H (module M00881, complete in this genome)
(1) Octanoyl-[acp] <=> [Lipoyl-carrier protein E2]-N6-octanoyl-L-lysine. Octanoyl-[acp] + Lipoyl-carrier protein E2 <=> [Lipoyl-carrier protein E2]-N6-octanoyl-L-lysine + Acyl-carrier protein (R12427, EC 2.3.1.181). Catalysed by lipoyl(octanoyl) transferase: lipB (LDL79_10485).
(2) [Lipoyl-carrier protein E2]-N6-octanoyl-L-lysine <=> Enzyme N6-(dihydrolipoyl)lysine. [Lipoyl-carrier protein E2]-N6-octanoyl-L-lysine + [Fe-S] cluster scaffold protein carrying a [4Fe-4S]2+ cluster + 2 S-Adenosyl-L-methionine + 2 Reduced [2Fe-2S] ferredoxin + 8 H+ <=> Enzyme N6-(dihydrolipoyl)lysine + [Fe-S] cluster scaffold protein + 2 Hydrogen sulfide + 4 Fe2+ + 2 L-Methionine + 2 5'-Deoxyadenosine + 2 Oxidized [2Fe-2S] ferredoxin (R12423, EC 2.8.1.8). Catalysed by lipoyl synthase: lipA (LDL79_03835).
(3) From the substrate of step 1: Octanoyl-[acp] <=> [Glycine cleavage system H]-N6-octanoyl-L-lysine. Octanoyl-[acp] + Glycine cleavage system H <=> [Glycine cleavage system H]-N6-octanoyl-L-lysine + Acyl-carrier protein (R12428, EC 2.3.1.181). Catalysed by lipoyl(octanoyl) transferase: lipB.
(4) [Glycine cleavage system H]-N6-octanoyl-L-lysine <=> Dihydrolipoylprotein. [Glycine cleavage system H]-N6-octanoyl-L-lysine + [Fe-S] cluster scaffold protein carrying a [4Fe-4S]2+ cluster + 2 S-Adenosyl-L-methionine + 2 Reduced [2Fe-2S] ferredoxin + 8 H+ <=> Dihydrolipoylprotein + [Fe-S] cluster scaffold protein + 2 Hydrogen sulfide + 4 Fe2+ + 2 L-Methionine + 2 5'-Deoxyadenosine + 2 Oxidized [2Fe-2S] ferredoxin (R12424, EC 2.8.1.8). Catalysed by lipoyl synthase: lipA.

## Proline metabolism (module M00972, complete in this genome)
(1) L-Ornithine <=> L-Glutamate 5-semialdehyde. L-Ornithine + 2-Oxoglutarate <=> L-Glutamate 5-semialdehyde + L-Glutamate (R00667, EC 2.6.1.13). Catalysed by ornithine--oxo-acid transaminase: rocD (LDL79_14820).
(2) L-Glutamate 5-semialdehyde <=> (S)-1-Pyrroline-5-carboxylate. L-Glutamate 5-semialdehyde <=> (S)-1-Pyrroline-5-carboxylate + H2O (R03314). Non-enzymatic.
(3) (S)-1-Pyrroline-5-carboxylate <=> L-Proline. L-Proline + NAD+ <=> (S)-1-Pyrroline-5-carboxylate + NADH + H+ (R01248, EC 1.5.1.2). Catalysed by pyrroline-5-carboxylate reductase: proC (LDL79_12205), proC (LDL79_14410). Alternatively: L-Proline + NADP+ <=> (S)-1-Pyrroline-5-carboxylate + NADPH + H+ (R01251, EC 1.5.1.2). Catalysed by pyrroline-5-carboxylate reductase: proC.
(4) L-Proline <=> (S)-1-Pyrroline-5-carboxylate. L-Proline + Quinone <=> (S)-1-Pyrroline-5-carboxylate + Hydroquinone (R01253, EC 1.5.5.2). Catalysed by proline dehydrogenase: LDL79_16330.

## Guanine ribonucleotide degradation, GMP => Urate (module M00959, complete in this genome)
(1) GMP <=> Guanosine. GMP + H2O <=> Guanosine + Orthophosphate (R01227, EC 3.1.3.5). Catalysed by 5'-nucleotidase: LDL79_17135; 5'-nucleotidase: LDL79_04980; 5'/3'-nucleotidase: surE (LDL79_10715).
(2) Guanosine <=> Guanine. Guanosine + Orthophosphate <=> Guanine + alpha-D-Ribose 1-phosphate (R02147, EC 2.4.2.1). Catalysed by purine-nucleoside phosphorylase: LDL79_05005.
(3) Guanine <=> Xanthine. Guanine + H2O <=> Xanthine + Ammonia (R01676, EC 3.5.4.3). Catalysed by guanine deaminase: LDL79_15980, LDL79_16010.
(4) Xanthine <=> Urate. Xanthine + NAD+ + H2O <=> Urate + NADH + H+ (R02103, EC 1.17.1.4). Catalysed by xanthine dehydrogenase YagR molybdenum-binding subunit: LDL79_02055, LDL79_16935; xanthine dehydrogenase YagS FAD-binding subunit: LDL79_02050, LDL79_16940; xanthine dehydrogenase YagT iron-sulfur-binding subunit: LDL79_02045, LDL79_16945.

## Thiamine salvage pathway, HMP/HET => TMP (module M00899, complete in this genome)
(1) 5-(2-Hydroxyethyl)-4-methylthiazole <=> 4-Methyl-5-(2-phosphooxyethyl)thiazole. ATP + 5-(2-Hydroxyethyl)-4-methylthiazole <=> ADP + 4-Methyl-5-(2-phosphooxyethyl)thiazole (R04448, EC 2.7.1.50). Catalysed by hydroxyethylthiazole kinase: thiM (LDL79_11820).
(2) New starting compound: 4-Amino-5-hydroxymethyl-2-methylpyrimidine <=> 4-Amino-2-methyl-5-(phosphooxymethyl)pyrimidine. ATP + 4-Amino-5-hydroxymethyl-2-methylpyrimidine <=> ADP + 4-Amino-2-methyl-5-(phosphooxymethyl)pyrimidine (R03471, EC 2.7.1.49). Catalysed by hydroxymethylpyrimidine/phosphomethylpyrimidine kinase: thiD (LDL79_11810).
(3) 4-Amino-2-methyl-5-(phosphooxymethyl)pyrimidine <=> 4-Amino-5-hydroxymethyl-2-methylpyrimidine diphosphate. ATP + 4-Amino-2-methyl-5-(phosphooxymethyl)pyrimidine <=> ADP + 4-Amino-5-hydroxymethyl-2-methylpyrimidine diphosphate (R04509, EC 2.7.4.7). Catalysed by hydroxymethylpyrimidine/phosphomethylpyrimidine kinase: thiD.
(4) 4-Amino-5-hydroxymethyl-2-methylpyrimidine diphosphate + 4-Methyl-5-(2-phosphooxyethyl)thiazole <=> Thiamin monophosphate. 4-Amino-5-hydroxymethyl-2-methylpyrimidine diphosphate + 4-Methyl-5-(2-phosphooxyethyl)thiazole <=> Diphosphate + Thiamin monophosphate (R03223, EC 2.5.1.3). Catalysed by thiamine-phosphate pyrophosphorylase: thiE (LDL79_11815).

## UDP-GalNAcA biosynthesis, UDP-GlcNAc => UDP-GalNAcA (module M01036, complete in this genome)
(1) UDP-N-acetyl-alpha-D-glucosamine <=> UDP-N-acetyl-2-amino-2-deoxy-D-glucuronate. UDP-N-acetyl-alpha-D-glucosamine + 2 NAD+ + H2O <=> UDP-N-acetyl-2-amino-2-deoxy-D-glucuronate + 2 NADH + 2 H+ (R00421, EC 1.1.1.136). Catalysed by UDP-N-acetyl-D-glucosamine/UDP-N-acetyl-D-galactosamine dehydrogenase: LDL79_13745.
(2) UDP-N-acetyl-2-amino-2-deoxy-D-glucuronate <=> UDP-N-acetyl-D-galactosaminuronic acid (R08706, EC 5.1.3.45). Catalysed by UDP-N-acetylglucosamine/UDP-N-acetyl-alpha-D-glucosaminouronate 4-epimerase: LDL79_13740.
(3) From the substrate of step 1: UDP-N-acetyl-alpha-D-glucosamine <=> UDP-N-acetyl-D-galactosamine (R00418, EC 5.1.3.7). Catalysed by UDP-N-acetylglucosamine/UDP-N-acetyl-alpha-D-glucosaminouronate 4-epimerase: LDL79_13740.
(4) UDP-N-acetyl-D-galactosamine <=> UDP-N-acetyl-D-galactosaminuronic acid. UDP-N-acetyl-D-galactosamine + 2 NAD+ + H2O <=> UDP-N-acetyl-D-galactosaminuronic acid + 2 NADH + 2 H+ (R06894, EC 1.1.1.-). Catalysed by UDP-N-acetyl-D-glucosamine/UDP-N-acetyl-D-galactosamine dehydrogenase: LDL79_13745.

## Zeaxanthin biosynthesis, lycopene => beta-carotene => zeaxanthin (module M01045, complete in this genome)
(1) Lycopene <=> gamma-Carotene (R05341, EC 5.5.1.19). Catalysed by lycopene beta-cyclase: LDL79_06510.
(2) gamma-Carotene <=> beta-Carotene (R03824, EC 5.5.1.19). Catalysed by lycopene beta-cyclase: LDL79_06510.
(3) beta-Carotene => beta-Cryptoxanthin. beta-Carotene + 2 Reduced ferredoxin + H+ + Oxygen <=> beta-Cryptoxanthin + 2 Oxidized ferredoxin + H2O (R07558, EC 1.14.15.24). Catalysed by beta-carotene 3-hydroxylase: LDL79_13870.
(4) beta-Cryptoxanthin => Zeaxanthin. beta-Cryptoxanthin + 2 Reduced ferredoxin + H+ + Oxygen <=> Zeaxanthin + 2 Oxidized ferredoxin + H2O (R07559, EC 1.14.15.24). Catalysed by beta-carotene 3-hydroxylase: LDL79_13870.

## C10-C20 isoprenoid biosynthesis, bacteria (module M00364, complete in this genome)
(1) Dimethylallyl diphosphate + Isopentenyl diphosphate <=> Geranyl diphosphate. Dimethylallyl diphosphate + Isopentenyl diphosphate <=> Diphosphate + Geranyl diphosphate (R01658, EC 2.5.1.1). Catalysed by geranylgeranyl diphosphate synthase, type II: LDL79_05625.
(2) Geranyl diphosphate + Isopentenyl diphosphate <=> trans,trans-Farnesyl diphosphate. Geranyl diphosphate + Isopentenyl diphosphate <=> Diphosphate + trans,trans-Farnesyl diphosphate (R02003, EC 2.5.1.10). Catalysed by geranylgeranyl diphosphate synthase, type II: LDL79_05625.
(3) trans,trans-Farnesyl diphosphate + Isopentenyl diphosphate <=> Geranylgeranyl diphosphate. trans,trans-Farnesyl diphosphate + Isopentenyl diphosphate <=> Diphosphate + Geranylgeranyl diphosphate (R02061, EC 2.5.1.29). Catalysed by geranylgeranyl diphosphate synthase, type II: LDL79_05625.

## Proline biosynthesis, glutamate => proline (module M00015, complete in this genome)
(1) L-Glutamate <=> L-Glutamyl 5-phosphate. ATP + L-Glutamate <=> ADP + L-Glutamyl 5-phosphate (R00239, EC 2.7.2.11). Catalysed by glutamate 5-kinase: proB (LDL79_12200).
(2) L-Glutamyl 5-phosphate <=> L-Glutamate 5-semialdehyde. L-Glutamate 5-semialdehyde + Orthophosphate + NADP+ <=> L-Glutamyl 5-phosphate + NADPH + H+ (R03313, EC 1.2.1.41). Catalysed by glutamate-5-semialdehyde dehydrogenase: LDL79_12195.
(3) L-Glutamate 5-semialdehyde <=> (S)-1-Pyrroline-5-carboxylate. L-Glutamate 5-semialdehyde <=> (S)-1-Pyrroline-5-carboxylate + H2O (R03314). Non-enzymatic.
(4) (S)-1-Pyrroline-5-carboxylate <=> L-Proline. Reaction R01251 (proC), as in step 3 of module M00972.

## Assimilatory nitrate reduction, nitrate => ammonia (module M00531, complete in this genome)
(1) Nitrate <=> Nitrite. Nitrite + H2O + 2 Oxidized ferredoxin <=> Nitrate + 2 Reduced ferredoxin (R00791, EC 1.7.7.2). Catalysed by ferredoxin-nitrate reductase: LDL79_16435.
(2) Nitrite <=> Ammonia. Ammonia + 2 H2O + 6 Oxidized ferredoxin <=> Nitrite + 6 Reduced ferredoxin + 6 H+ (R00790, EC 1.7.7.1). Catalysed by ferredoxin-nitrite reductase: LDL79_09410. Alternatively: Ammonia + 3 NAD+ + 2 H2O <=> Nitrite + 3 NADH + 3 H+ (R00787, EC 1.7.1.15). Catalysed by nitrite reductase (NADH) large subunit: nirB (LDL79_16465); nitrite reductase (NADH) small subunit: nirD (LDL79_16460).

## Phosphatidylethanolamine (PE) biosynthesis, PA => PS => PE (module M00093, complete in this genome)
(1) Phosphatidate <=> CDP-diacylglycerol. CTP + Phosphatidate <=> Diphosphate + CDP-diacylglycerol (R01799, EC 2.7.7.41). Catalysed by phosphatidate cytidylyltransferase: LDL79_04310.
(2) CDP-diacylglycerol <=> Phosphatidylserine. CDP-diacylglycerol + L-Serine <=> CMP + Phosphatidylserine (R01800, EC 2.7.8.8). Catalysed by CDP-diacylglycerol---serine O-phosphatidyltransferase: LDL79_03745.
(3) Phosphatidylserine <=> Phosphatidylethanolamine. Phosphatidylserine <=> Phosphatidylethanolamine + CO2 (R02055, EC 4.1.1.65). Catalysed by phosphatidylserine decarboxylase: LDL79_04315.

## GDP-Man biosynthesis, Fru-6P => GDP-Man (module M01000, complete in this genome)
(1) D-Fructose 6-phosphate <=> D-Mannose 6-phosphate. D-Mannose 6-phosphate <=> D-Fructose 6-phosphate (R00772, EC 5.3.1.8). Catalysed by mannose-6-phosphate isomerase: LDL79_03095.
(2) D-Mannose 6-phosphate <=> D-Mannose 1-phosphate (R01818, EC 5.4.2.8). Catalysed by phosphomannomutase: glmM (LDL79_15105).
(3) D-Mannose 1-phosphate <=> GDP-mannose. GTP + D-Mannose 1-phosphate <=> Diphosphate + GDP-mannose (R00885, EC 2.7.7.13). Catalysed by mannose-1-phosphate guanylyltransferase: LDL79_02745, LDL79_11140.

## Cysteine biosynthesis, homocysteine + serine => cysteine (module M00338, complete in this genome)
(1) L-Serine + L-Homocysteine <=> L-Cystathionine. L-Serine + L-Homocysteine <=> L-Cystathionine + H2O (R01290, EC 4.2.1.22). Catalysed by cystathionine beta-synthase: LDL79_03265, LDL79_13670.
(2) L-Cystathionine <=> L-Cysteine. L-Cystathionine + H2O <=> L-Cysteine + Ammonia + 2-Oxobutanoate (R01001, EC 4.4.1.1). Catalysed by cystathionine gamma-lyase: LDL79_13165.

## Phosphate acetyltransferase-acetate kinase pathway, acetyl-CoA => acetate (module M00579, complete in this genome)
(1) Acetyl-CoA <=> Acetyl phosphate. Acetyl-CoA + Orthophosphate <=> CoA + Acetyl phosphate (R00230, EC 2.3.1.8). Catalysed by phosphate acetyltransferase: pta (LDL79_00515).
(2) Acetyl phosphate <=> Acetate. ATP + Acetate <=> ADP + Acetyl phosphate (R00315, EC 2.7.2.1). Catalysed by acetate kinase: LDL79_00510.

## Tetrahydrofolate biosynthesis, GTP => THF (module M00126, partly present)
(1) GTP <=> Formamidopyrimidine nucleoside triphosphate. GTP + H2O <=> Formamidopyrimidine nucleoside triphosphate (R00428, EC 3.5.4.16). Catalysed by GTP cyclohydrolase IA: folE (LDL79_11700), folE (LDL79_14225).
(2) Formamidopyrimidine nucleoside triphosphate <=> 2,5-Diaminopyrimidine nucleoside triphosphate. Formamidopyrimidine nucleoside triphosphate + H2O <=> 2,5-Diaminopyrimidine nucleoside triphosphate + Formate (R05046, EC 3.5.4.16). Catalysed by GTP cyclohydrolase IA: folE.
(3) 2,5-Diaminopyrimidine nucleoside triphosphate <=> 2,5-Diamino-6-(5'-triphosphoryl-3',4'-trihydroxy-2'-oxopentyl)-amino-4-oxopyrimidine (R05048, EC 3.5.4.16). Catalysed by GTP cyclohydrolase IA: folE.
(4) 2,5-Diamino-6-(5'-triphosphoryl-3',4'-trihydroxy-2'-oxopentyl)-amino-4-oxopyrimidine <=> 7,8-Dihydroneopterin 3'-triphosphate. 7,8-Dihydroneopterin 3'-triphosphate + H2O <=> 2,5-Diamino-6-(5'-triphosphoryl-3',4'-trihydroxy-2'-oxopentyl)-amino-4-oxopyrimidine (R04639, EC 3.5.4.16). Catalysed by GTP cyclohydrolase IA: folE.
(5) 7,8-Dihydroneopterin 3'-triphosphate <=> Dihydroneopterin phosphate. Reaction R04638.
(6) Dihydroneopterin phosphate <=> 7,8-Dihydroneopterin. Reaction R04621.
